# Biosynthesis of amino acids - Bacillus vallismortis
KEGG pathway bvm01230
Organism: Bacillus vallismortis (Prokaryotes > Bacteria > Bacilli > Bacillus)
Genes are placed on KEGG's reference pathway by orthology. The organism may not use every step.
Class: Pathway map

[Valine/isoleucine biosynthesis, pyruvate => valine / 2-oxobutanoate => isoleucine (module M00019, complete in this genome)]
(1) Pyruvate => (S)-2-Acetolactate. (S)-2-Acetolactate + CO2 <=> 2 Pyruvate (R00226, EC 2.2.1.6). Catalysed by acetolactate synthase I/II/III large subunit: B9C48_12970, B9C48_17015; acetolactate synthase I/III small subunit: B9C48_12965.
(2) (S)-2-Acetolactate <=> 3-Hydroxy-3-methyl-2-oxobutanoic acid (R05071, EC 1.1.1.86). Catalysed by ketol-acid reductoisomerase: B9C48_12960.
(3) 3-Hydroxy-3-methyl-2-oxobutanoic acid => (R)-2,3-Dihydroxy-3-methylbutanoate. (R)-2,3-Dihydroxy-3-methylbutanoate + NADP+ <=> 3-Hydroxy-3-methyl-2-oxobutanoic acid + NADPH + H+ (R04440, EC 1.1.1.86). Catalysed by ketol-acid reductoisomerase: B9C48_12960.
Alternative to steps 2-3: (S)-2-Acetolactate => (R)-2,3-Dihydroxy-3-methylbutanoate. (R)-2,3-Dihydroxy-3-methylbutanoate + NADP+ <=> (S)-2-Acetolactate + NADPH + H+ (R04439, EC 1.1.1.86). Catalysed by ketol-acid reductoisomerase: B9C48_12960.
(4) (R)-2,3-Dihydroxy-3-methylbutanoate => 3-Methyl-2-oxobutanoic acid. (R)-2,3-Dihydroxy-3-methylbutanoate <=> 3-Methyl-2-oxobutanoic acid + H2O (R04441, EC 4.2.1.9). Catalysed by dihydroxy-acid dehydratase: B9C48_10180.
(5) 3-Methyl-2-oxobutanoic acid <=> L-Valine. L-Valine + 2-Oxoglutarate <=> 3-Methyl-2-oxobutanoic acid + L-Glutamate (R01214, EC 2.6.1.42). Catalysed by branched-chain amino acid aminotransferase: B9C48_01390, B9C48_18270.
(6) New starting compound: 2-Oxobutanoate => (S)-2-Aceto-2-hydroxybutanoate. Pyruvate + 2-Oxobutanoate <=> (S)-2-Aceto-2-hydroxybutanoate + CO2 (R08648, EC 2.2.1.6). Catalysed by acetolactate synthase I/II/III large subunit: B9C48_12970, B9C48_17015; acetolactate synthase I/III small subunit: B9C48_12965.
(7) (S)-2-Aceto-2-hydroxybutanoate <=> (R)-3-Hydroxy-3-methyl-2-oxopentanoate (R05069, EC 1.1.1.86). Catalysed by ketol-acid reductoisomerase: B9C48_12960.
(8) (R)-3-Hydroxy-3-methyl-2-oxopentanoate => (R)-2,3-Dihydroxy-3-methylpentanoate. (R)-2,3-Dihydroxy-3-methylpentanoate + NADP+ <=> (R)-3-Hydroxy-3-methyl-2-oxopentanoate + NADPH + H+ (R05068, EC 1.1.1.86). Catalysed by ketol-acid reductoisomerase: B9C48_12960.
(9) (R)-2,3-Dihydroxy-3-methylpentanoate => (S)-3-Methyl-2-oxopentanoic acid. (R)-2,3-Dihydroxy-3-methylpentanoate <=> (S)-3-Methyl-2-oxopentanoic acid + H2O (R05070, EC 4.2.1.9). Catalysed by dihydroxy-acid dehydratase: B9C48_10180.
(10) (S)-3-Methyl-2-oxopentanoic acid <=> L-Isoleucine. L-Isoleucine + 2-Oxoglutarate <=> (S)-3-Methyl-2-oxopentanoic acid + L-Glutamate (R02199, EC 2.6.1.42). Catalysed by branched-chain amino acid aminotransferase: B9C48_01390, B9C48_18270.

[Lysine biosynthesis, acetyl-DAP pathway, aspartate => lysine (module M00525, complete in this genome)]
(1) L-Aspartate => 4-Phospho-L-aspartate. ATP + L-Aspartate <=> ADP + 4-Phospho-L-aspartate (R00480, EC 2.7.2.4). Catalysed by aspartate kinase: B9C48_02035, B9C48_08470, B9C48_13055.
(2) 4-Phospho-L-aspartate => L-Aspartate 4-semialdehyde. L-Aspartate 4-semialdehyde + Orthophosphate + NADP+ <=> 4-Phospho-L-aspartate + NADPH + H+ (R02291, EC 1.2.1.11). Catalysed by aspartate-semialdehyde dehydrogenase: B9C48_08465.
(3) L-Aspartate 4-semialdehyde => (2S,4S)-4-Hydroxy-2,3,4,5-tetrahydrodipicolinate. L-Aspartate 4-semialdehyde + Pyruvate <=> (2S,4S)-4-Hydroxy-2,3,4,5-tetrahydrodipicolinate + H2O (R10147, EC 4.3.3.7). Catalysed by 4-hydroxy-tetrahydrodipicolinate synthase: B9C48_02825, B9C48_08475.
(4) (2S,4S)-4-Hydroxy-2,3,4,5-tetrahydrodipicolinate => 2,3,4,5-Tetrahydrodipicolinate. 2,3,4,5-Tetrahydrodipicolinate + NAD+ + H2O <=> (2S,4S)-4-Hydroxy-2,3,4,5-tetrahydrodipicolinate + NADH + H+ (R04198, EC 1.17.1.8). Catalysed by 4-hydroxy-tetrahydrodipicolinate reductase: B9C48_10495. Alternatively: 2,3,4,5-Tetrahydrodipicolinate + NADP+ + H2O <=> (2S,4S)-4-Hydroxy-2,3,4,5-tetrahydrodipicolinate + NADPH + H+ (R04199, EC 1.17.1.8). Catalysed by 4-hydroxy-tetrahydrodipicolinate reductase: B9C48_10495.
(5) 2,3,4,5-Tetrahydrodipicolinate => N-Acetyl-L-2-amino-6-oxopimelate. 2,3,4,5-Tetrahydrodipicolinate + Acetyl-CoA + H2O <=> N-Acetyl-L-2-amino-6-oxopimelate + CoA (R04364, EC 2.3.1.89). Catalysed by tetrahydrodipicolinate N-acetyltransferase: B9C48_07135.
(6) N-Acetyl-L-2-amino-6-oxopimelate => N6-Acetyl-LL-2,6-diaminoheptanedioate. N6-Acetyl-LL-2,6-diaminoheptanedioate + 2-Oxoglutarate <=> N-Acetyl-L-2-amino-6-oxopimelate + L-Glutamate (R04467, EC 2.6.1.-). Catalysed by aminotransferase: B9C48_07045.
(7) N6-Acetyl-LL-2,6-diaminoheptanedioate => LL-2,6-Diaminoheptanedioate. N6-Acetyl-LL-2,6-diaminoheptanedioate + H2O <=> Acetate + LL-2,6-Diaminoheptanedioate (R02733, EC 3.5.1.47). Catalysed by N-acetyldiaminopimelate deacetylase: B9C48_07140.
(8) LL-2,6-Diaminoheptanedioate <=> meso-2,6-Diaminoheptanedioate (R02735, EC 5.1.1.7). Catalysed by diaminopimelate epimerase: B9C48_14955.
(9) meso-2,6-Diaminoheptanedioate => L-Lysine. meso-2,6-Diaminoheptanedioate <=> L-Lysine + CO2 (R00451, EC 4.1.1.20). Catalysed by diaminopimelate decarboxylase: B9C48_10920.

[Methionine biosynthesis, aspartate => homoserine => methionine (module M00017, complete in this genome)]
(1) L-Aspartate => 4-Phospho-L-aspartate. Reaction R00480 (B9C48_02035, B9C48_08470, B9C48_13055), as in step 1 of module M00525.
(2) 4-Phospho-L-aspartate => L-Aspartate 4-semialdehyde. Reaction R02291 (B9C48_08465), as in step 2 of module M00525.
(3) L-Aspartate 4-semialdehyde => L-Homoserine. L-Homoserine + NAD+ <=> L-Aspartate 4-semialdehyde + NADH + H+ (R01773, EC 1.1.1.3). Catalysed by homoserine dehydrogenase: B9C48_15000. Alternatively: L-Homoserine + NADP+ <=> L-Aspartate 4-semialdehyde + NADPH + H+ (R01775, EC 1.1.1.3). Catalysed by homoserine dehydrogenase: B9C48_15000.
(4) L-Homoserine => O-Succinyl-L-homoserine. Succinyl-CoA + L-Homoserine <=> CoA + O-Succinyl-L-homoserine (R01777, EC 2.3.1.46). Catalysed by homoserine O-succinyltransferase/O-acetyltransferase: B9C48_10200.
(5) O-Succinyl-L-homoserine => L-Cystathionine. O-Succinyl-L-homoserine + L-Cysteine <=> L-Cystathionine + Succinate (R03260, EC 2.5.1.48). Catalysed by cystathionine gamma-synthase: B9C48_05995.
(6) From the product of step 3: L-Homoserine => O-Phospho-L-homoserine. ATP + L-Homoserine <=> ADP + O-Phospho-L-homoserine (R01771, EC 2.7.1.39). Catalysed by homoserine kinase: B9C48_14990.
(7) O-Phospho-L-homoserine => L-Cystathionine. Reaction R13363. No gene is listed for this step.
(8) L-Cystathionine => L-Homocysteine. L-Cystathionine + H2O <=> L-Homocysteine + Ammonia + Pyruvate (R01286, EC 4.4.1.13). Catalysed by cysteine-S-conjugate beta-lyase: B9C48_06000; cysteine-S-conjugate beta-lyase: B9C48_14575.
(9) L-Homocysteine => L-Methionine. 5-Methyltetrahydrofolate + L-Homocysteine <=> Tetrahydrofolate + L-Methionine (R00946, EC 2.1.1.13). Catalysed by methionine synthase / methylenetetrahydrofolate reductase (NADH): B9C48_05535. Alternatively: 5-Methyltetrahydropteroyltri-L-glutamate + L-Homocysteine <=> Tetrahydropteroyltri-L-glutamate + L-Methionine (R04405, EC 2.1.1.14). Catalysed by 5-methyltetrahydropteroyltriglutamate--homocysteine methyltransferase: B9C48_06675.

[Histidine biosynthesis, PRPP => histidine (module M00026, complete in this genome)]
(1) 5-Phospho-alpha-D-ribose 1-diphosphate => 1-(5-Phospho-D-ribosyl)-ATP. 1-(5-Phospho-D-ribosyl)-ATP + Diphosphate <=> ATP + 5-Phospho-alpha-D-ribose 1-diphosphate (R01071, EC 2.4.2.17). Catalysed by ATP phosphoribosyltransferase: B9C48_16480; ATP phosphoribosyltransferase regulatory subunit: B9C48_16485.
(2) 1-(5-Phospho-D-ribosyl)-ATP => Phosphoribosyl-AMP. 1-(5-Phospho-D-ribosyl)-ATP + H2O <=> Phosphoribosyl-AMP + Diphosphate (R04035, EC 3.6.1.31). Catalysed by phosphoribosyl-AMP cyclohydrolase / phosphoribosyl-ATP pyrophosphohydrolase: B9C48_16450.
(3) Phosphoribosyl-AMP => 5-(5-Phospho-D-ribosylaminoformimino)-1-(5-phosphoribosyl)-imidazole-4-carboxamide. Phosphoribosyl-AMP + H2O <=> 5-(5-Phospho-D-ribosylaminoformimino)-1-(5-phosphoribosyl)-imidazole-4-carboxamide (R04037, EC 3.5.4.19). Catalysed by phosphoribosyl-AMP cyclohydrolase / phosphoribosyl-ATP pyrophosphohydrolase: B9C48_16450.
(4) 5-(5-Phospho-D-ribosylaminoformimino)-1-(5-phosphoribosyl)-imidazole-4-carboxamide <=> N-(5'-Phospho-D-1'-ribulosylformimino)-5-amino-1-(5''-phospho-D-ribosyl)-4-imidazolecarboxamide (R04640, EC 5.3.1.16). Catalysed by phosphoribosylformimino-5-aminoimidazole carboxamide ribotide isomerase: B9C48_16460.
(5) N-(5'-Phospho-D-1'-ribulosylformimino)-5-amino-1-(5''-phospho-D-ribosyl)-4-imidazolecarboxamide => D-erythro-1-(Imidazol-4-yl)glycerol 3-phosphate. N-(5'-Phospho-D-1'-ribulosylformimino)-5-amino-1-(5''-phospho-D-ribosyl)-4-imidazolecarboxamide + L-Glutamine <=> D-erythro-1-(Imidazol-4-yl)glycerol 3-phosphate + 1-(5'-Phosphoribosyl)-5-amino-4-imidazolecarboxamide + L-Glutamate (R04558, EC 4.3.2.10). Catalysed by imidazole glycerol-phosphate synthase subunit HisF: B9C48_16455; imidazole glycerol-phosphate synthase subunit HisH: B9C48_16465.
(6) D-erythro-1-(Imidazol-4-yl)glycerol 3-phosphate => 3-(Imidazol-4-yl)-2-oxopropyl phosphate. D-erythro-1-(Imidazol-4-yl)glycerol 3-phosphate <=> 3-(Imidazol-4-yl)-2-oxopropyl phosphate + H2O (R03457, EC 4.2.1.19). Catalysed by imidazoleglycerol-phosphate dehydratase: B9C48_16470.
(7) 3-(Imidazol-4-yl)-2-oxopropyl phosphate => L-Histidinol phosphate. L-Histidinol phosphate + 2-Oxoglutarate <=> 3-(Imidazol-4-yl)-2-oxopropyl phosphate + L-Glutamate (R03243, EC 2.6.1.9). Catalysed by histidinol-phosphate aminotransferase: B9C48_10565.
(8) L-Histidinol phosphate => L-Histidinol. L-Histidinol phosphate + H2O <=> L-Histidinol + Orthophosphate (R03013, EC 3.1.3.15). Catalysed by histidinol-phosphatase (PHP family): B9C48_13580.
(9) L-Histidinol => L-Histidinal. L-Histidinol + NAD+ <=> L-Histidinal + NADH + H+ (R03012, EC 1.1.1.23). Catalysed by histidinol dehydrogenase: B9C48_16475.
(10) L-Histidinal => L-Histidine. L-Histidinal + H2O + NAD+ <=> L-Histidine + NADH + H+ (R01163, EC 1.1.1.23). Catalysed by histidinol dehydrogenase: B9C48_16475.

[Shikimate pathway, phosphoenolpyruvate + erythrose-4P => chorismate (module M00022, complete in this genome)]
(1) Phosphoenolpyruvate + D-Erythrose 4-phosphate => 2-Dehydro-3-deoxy-D-arabino-heptonate 7-phosphate. Phosphoenolpyruvate + D-Erythrose 4-phosphate + H2O <=> 2-Dehydro-3-deoxy-D-arabino-heptonate 7-phosphate + Orthophosphate (R01826, EC 2.5.1.54). Catalysed by 3-deoxy-7-phosphoheptulonate synthase / chorismate mutase: B9C48_13755.
(2) 2-Dehydro-3-deoxy-D-arabino-heptonate 7-phosphate => 3-Dehydroquinate. 2-Dehydro-3-deoxy-D-arabino-heptonate 7-phosphate <=> 3-Dehydroquinate + Orthophosphate (R03083, EC 4.2.3.4). Catalysed by 3-dehydroquinate synthase: B9C48_10605.
(3) 3-Dehydroquinate => 3-Dehydroshikimate. 3-Dehydroquinate <=> 3-Dehydroshikimate + H2O (R03084, EC 4.2.1.10). Catalysed by 3-dehydroquinate dehydratase I: B9C48_03970.
(4) 3-Dehydroshikimate => Shikimate. Shikimate + NADP+ <=> 3-Dehydroshikimate + NADPH + H+ (R02413, EC 1.1.1.25). Catalysed by shikimate dehydrogenase: B9C48_12175.
(5) Shikimate => Shikimate 3-phosphate. ATP + Shikimate <=> ADP + Shikimate 3-phosphate (R02412, EC 2.7.1.71). Catalysed by shikimate kinase: B9C48_01730.
(6) Shikimate 3-phosphate => 5-O-(1-Carboxyvinyl)-3-phosphoshikimate. Phosphoenolpyruvate + Shikimate 3-phosphate <=> Orthophosphate + 5-O-(1-Carboxyvinyl)-3-phosphoshikimate (R03460, EC 2.5.1.19). Catalysed by 3-phosphoshikimate 1-carboxyvinyltransferase: B9C48_10555.
(7) 5-O-(1-Carboxyvinyl)-3-phosphoshikimate => Chorismate. 5-O-(1-Carboxyvinyl)-3-phosphoshikimate <=> Chorismate + Orthophosphate (R01714, EC 4.2.3.5). Catalysed by chorismate synthase: B9C48_10610.

[Glycolysis, core module involving three-carbon compounds (module M00002, complete in this genome)]
(1) Glycerone phosphate <=> D-Glyceraldehyde 3-phosphate. D-Glyceraldehyde 3-phosphate <=> Glycerone phosphate (R01015, EC 5.3.1.1). Catalysed by triosephosphate isomerase (TIM): B9C48_16000.
(2) D-Glyceraldehyde 3-phosphate <=> 3-Phospho-D-glyceroyl phosphate. D-Glyceraldehyde 3-phosphate + Orthophosphate + NAD+ <=> 3-Phospho-D-glyceroyl phosphate + NADH + H+ (R01061, EC 1.2.1.12, 1.2.1.59). Catalysed by glyceraldehyde 3-phosphate dehydrogenase (phosphorylating): B9C48_16015; glyceraldehyde-3-phosphate dehydrogenase (NAD(P)+) (phosphorylating): B9C48_13325. Alternatively: D-Glyceraldehyde 3-phosphate + Orthophosphate + NADP+ <=> 3-Phospho-D-glyceroyl phosphate + NADPH + H+ (R01063, EC 1.2.1.59). Catalysed by glyceraldehyde-3-phosphate dehydrogenase (NAD(P)+) (phosphorylating): B9C48_13325.
(3) 3-Phospho-D-glyceroyl phosphate <=> 3-Phospho-D-glycerate. ATP + 3-Phospho-D-glycerate <=> ADP + 3-Phospho-D-glyceroyl phosphate (R01512, EC 2.7.2.3). Catalysed by phosphoglycerate kinase: B9C48_16005.
(4) 3-Phospho-D-glycerate <=> 2-Phospho-D-glycerate. 2-Phospho-D-glycerate <=> 3-Phospho-D-glycerate (R01518, EC 5.4.2.12). Catalysed by 2,3-bisphosphoglycerate-independent phosphoglycerate mutase: B9C48_15995.
(5) 2-Phospho-D-glycerate <=> Phosphoenolpyruvate. 2-Phospho-D-glycerate <=> Phosphoenolpyruvate + H2O (R00658, EC 4.2.1.11). Catalysed by enolase 1/2/3: B9C48_15990.
(6) Phosphoenolpyruvate => Pyruvate. ATP + Pyruvate <=> ADP + Phosphoenolpyruvate (R00200, EC 2.7.1.40). Catalysed by pyruvate kinase: B9C48_13420.

[Ornithine biosynthesis, glutamate => ornithine (module M00028, complete in this genome)]
(1) L-Glutamate => N-Acetyl-L-glutamate. Acetyl-CoA + L-Glutamate <=> CoA + N-Acetyl-L-glutamate (R00259, EC 2.3.1.1). Catalysed by glutamate N-acetyltransferase / amino-acid N-acetyltransferase: B9C48_05625.
(2) N-Acetyl-L-glutamate => N-Acetyl-L-glutamate 5-phosphate. ATP + N-Acetyl-L-glutamate <=> ADP + N-Acetyl-L-glutamate 5-phosphate (R02649, EC 2.7.2.8). Catalysed by acetylglutamate kinase: B9C48_05630.
(3) N-Acetyl-L-glutamate 5-phosphate => N-Acetyl-L-glutamate 5-semialdehyde. N-Acetyl-L-glutamate 5-semialdehyde + Orthophosphate + NADP+ <=> N-Acetyl-L-glutamate 5-phosphate + NADPH + H+ (R03443, EC 1.2.1.38). Catalysed by N-acetyl-gamma-glutamyl-phosphate reductase: B9C48_05620.
(4) N-Acetyl-L-glutamate 5-semialdehyde => N-Acetylornithine. N-Acetylornithine + 2-Oxoglutarate <=> N-Acetyl-L-glutamate 5-semialdehyde + L-Glutamate (R02283, EC 2.6.1.11). Catalysed by acetylornithine/N-succinyldiaminopimelate aminotransferase: argD (B9C48_05635).
(5) N-Acetylornithine => L-Ornithine. N-Acetylornithine + H2O <=> Acetate + L-Ornithine (R00669, EC 3.5.1.16). Catalysed by acetylornithine deacetylase: B9C48_09950. Alternatively: N-Acetylornithine + L-Glutamate <=> L-Ornithine + N-Acetyl-L-glutamate (R02282, EC 2.3.1.35). Catalysed by glutamate N-acetyltransferase / amino-acid N-acetyltransferase: B9C48_05625.

[Cysteine biosynthesis, methionine => cysteine (module M00609, complete in this genome)]
(1) L-Methionine => S-Adenosyl-L-methionine. Orthophosphate + Diphosphate + S-Adenosyl-L-methionine <=> ATP + L-Methionine + H2O (R00177, EC 2.5.1.6). Catalysed by S-adenosylmethionine synthetase: B9C48_14080.
(2) S-Adenosyl-L-methionine <=> S-Adenosyl-L-homocysteine (R10404, EC 2.1.1.-). Catalysed by putative AdoMet-dependent methyltransferase: B9C48_12470.
(3) S-Adenosyl-L-homocysteine => S-Ribosyl-L-homocysteine. S-Adenosyl-L-homocysteine + H2O <=> S-Ribosyl-L-homocysteine + Adenine (R00194, EC 3.2.2.9). Catalysed by adenosylhomocysteine nucleosidase: B9C48_12465.
(4) S-Ribosyl-L-homocysteine => L-Homocysteine. S-Ribosyl-L-homocysteine <=> (S)-4,5-Dihydroxypentane-2,3-dione + L-Homocysteine (R01291, EC 4.4.1.21). Catalysed by S-ribosylhomocysteine lyase: B9C48_14140.
(5) L-Homocysteine => L-Cystathionine. O-Acetyl-L-serine + L-Homocysteine <=> L-Cystathionine + Acetate (R10305, EC 2.5.1.134). Catalysed by cystathionine beta-synthase (O-acetyl-L-serine): B9C48_12460.
(6) L-Cystathionine => L-Cysteine. L-Cystathionine + H2O <=> L-Cysteine + Ammonia + 2-Oxobutanoate (R01001, EC 4.4.1.1). Catalysed by cystathionine gamma-lyase / homocysteine desulfhydrase: B9C48_12455.

[Pentose phosphate pathway, non-oxidative phase, fructose-6P => ribose-5P (module M00007, complete in this genome)]
(1) D-Fructose 6-phosphate + D-Glyceraldehyde 3-phosphate <=> D-Erythrose 4-phosphate + D-Xylulose 5-phosphate (R01067, EC 2.2.1.1). Catalysed by transketolase: B9C48_09045.
(2) D-Erythrose 4-phosphate + D-Fructose 6-phosphate <=> Sedoheptulose 7-phosphate + D-Glyceraldehyde 3-phosphate. Sedoheptulose 7-phosphate + D-Glyceraldehyde 3-phosphate <=> D-Erythrose 4-phosphate + D-Fructose 6-phosphate (R08575, EC 2.2.1.2). Catalysed by transaldolase: B9C48_17570.
(3) Sedoheptulose 7-phosphate + D-Glyceraldehyde 3-phosphate <=> D-Ribose 5-phosphate + D-Xylulose 5-phosphate (R01641, EC 2.2.1.1). Catalysed by transketolase: B9C48_09045.
(4) D-Xylulose 5-phosphate <=> D-Ribulose 5-phosphate. D-Ribulose 5-phosphate <=> D-Xylulose 5-phosphate (R01529, EC 5.1.3.1). Catalysed by ribulose-phosphate 3-epimerase: B9C48_07980.
(5) D-Ribulose 5-phosphate <=> D-Ribose 5-phosphate. D-Ribose 5-phosphate <=> D-Ribulose 5-phosphate (R01056, EC 5.3.1.6). Catalysed by ribose 5-phosphate isomerase B: B9C48_17470.

[Formaldehyde assimilation, ribulose monophosphate pathway (module M00345, complete in this genome)]
(1) D-Ribulose 5-phosphate + Formaldehyde <=> D-arabino-Hex-3-ulose 6-phosphate (R05338, EC 4.1.2.43). Catalysed by 3-hexulose-6-phosphate synthase: B9C48_01845.
(2) D-arabino-Hex-3-ulose 6-phosphate <=> D-Fructose 6-phosphate (R05339, EC 5.3.1.27). Catalysed by 6-phospho-3-hexuloisomerase: B9C48_01840.
(3) D-Fructose 6-phosphate <=> D-Fructose 1,6-bisphosphate. ATP + D-Fructose 6-phosphate <=> ADP + D-Fructose 1,6-bisphosphate (R00756, EC 2.7.1.11). Catalysed by 6-phosphofructokinase 1: B9C48_13425.
(4) D-Fructose 1,6-bisphosphate <=> D-Glyceraldehyde 3-phosphate. D-Fructose 1,6-bisphosphate <=> Glycerone phosphate + D-Glyceraldehyde 3-phosphate (R01068, EC 4.1.2.13). Catalysed by fructose-bisphosphate aldolase, class II: B9C48_17575.

[Serine biosynthesis, glycerate-3P => serine (module M00020, complete in this genome)]
(1) 3-Phospho-D-glycerate <=> 3-Phosphonooxypyruvate. 3-Phospho-D-glycerate + NAD+ <=> 3-Phosphonooxypyruvate + NADH + H+ (R01513, EC 1.1.1.95). Catalysed by D-3-phosphoglycerate dehydrogenase / 2-oxoglutarate reductase: B9C48_09555, B9C48_10780.
(2) 3-Phosphonooxypyruvate <=> O-Phospho-L-serine. O-Phospho-L-serine + 2-Oxoglutarate <=> 3-Phosphonooxypyruvate + L-Glutamate (R04173, EC 2.6.1.52). Catalysed by phosphoserine aminotransferase: B9C48_05135.
(3) O-Phospho-L-serine => L-Serine. O-Phospho-L-serine + H2O <=> L-Serine + Orthophosphate (R00582, EC 3.1.3.3). Catalysed by phosphoserine phosphatase: B9C48_13285.

[Citrate cycle, first carbon oxidation, oxaloacetate => 2-oxoglutarate (module M00010, complete in this genome)]
(1) Oxaloacetate + Acetyl-CoA => Citrate. Citrate + CoA <=> Acetyl-CoA + H2O + Oxaloacetate (R00351, EC 2.3.3.1, 2.3.3.5). Catalysed by citrate synthase: B9C48_04840, B9C48_11405; 2-methylcitrate synthase: B9C48_13385.
(2) Citrate => Isocitrate. Citrate <=> cis-Aconitate + H2O (R01325, EC 4.2.1.3). Catalysed by aconitate hydratase A / 2-methylisocitrate dehydratase: B9C48_09100. Then: Isocitrate <=> cis-Aconitate + H2O (R01900, EC 4.2.1.3). Catalysed by aconitate hydratase A / 2-methylisocitrate dehydratase: B9C48_09100. Alternatively: Citrate <=> Isocitrate (R01324, EC 4.2.1.3). Catalysed by aconitate hydratase A / 2-methylisocitrate dehydratase: B9C48_09100.
(3) Isocitrate => 2-Oxoglutarate. Isocitrate + NADP+ <=> Oxalosuccinate + NADPH + H+ (R01899, EC 1.1.1.42). Catalysed by isocitrate dehydrogenase: B9C48_13380. Then: Oxalosuccinate <=> 2-Oxoglutarate + CO2 (R00268, EC 1.1.1.42). Catalysed by isocitrate dehydrogenase: B9C48_13380. Alternatively: Isocitrate + NADP+ <=> 2-Oxoglutarate + CO2 + NADPH + H+ (R00267, EC 1.1.1.42). Catalysed by isocitrate dehydrogenase: B9C48_13380.

[Proline biosynthesis, glutamate => proline (module M00015, complete in this genome)]
(1) L-Glutamate => L-Glutamyl 5-phosphate. ATP + L-Glutamate <=> ADP + L-Glutamyl 5-phosphate (R00239, EC 2.7.2.11). Catalysed by glutamate 5-kinase: B9C48_06625, B9C48_09515.
(2) L-Glutamyl 5-phosphate => L-Glutamate 5-semialdehyde. L-Glutamate 5-semialdehyde + Orthophosphate + NADP+ <=> L-Glutamyl 5-phosphate + NADPH + H+ (R03313, EC 1.2.1.41). Catalysed by glutamate-5-semialdehyde dehydrogenase: B9C48_06630.
(3) L-Glutamate 5-semialdehyde => (S)-1-Pyrroline-5-carboxylate. L-Glutamate 5-semialdehyde <=> (S)-1-Pyrroline-5-carboxylate + H2O (R03314). Non-enzymatic.
(4) (S)-1-Pyrroline-5-carboxylate => L-Proline. L-Proline + NADP+ <=> (S)-1-Pyrroline-5-carboxylate + NADPH + H+ (R01251, EC 1.5.1.2). Catalysed by pyrroline-5-carboxylate reductase: B9C48_09520, B9C48_11150.

[Arginine biosynthesis, ornithine => arginine (module M00844, complete in this genome)]
(1) Carbamoyl phosphate + L-Ornithine => L-Citrulline. Carbamoyl phosphate + L-Ornithine <=> Orthophosphate + L-Citrulline (R01398, EC 2.1.3.3). Catalysed by ornithine carbamoyltransferase: B9C48_05650.
(2) L-Citrulline + L-Aspartate => N-(L-Arginino)succinate. ATP + L-Citrulline + L-Aspartate <=> AMP + Diphosphate + N-(L-Arginino)succinate (R01954, EC 6.3.4.5). Catalysed by argininosuccinate synthase: B9C48_13495.
(3) N-(L-Arginino)succinate => L-Arginine + Fumarate. N-(L-Arginino)succinate <=> Fumarate + L-Arginine (R01086, EC 4.3.2.1). Catalysed by argininosuccinate lyase: B9C48_13490.

[Lysine biosynthesis, succinyl-DAP pathway, aspartate => lysine (module M00016, partly present)]
(1) L-Aspartate => 4-Phospho-L-aspartate. Reaction R00480 (B9C48_02035, B9C48_08470, B9C48_13055), as in step 1 of module M00525.
(2) 4-Phospho-L-aspartate => L-Aspartate 4-semialdehyde. Reaction R02291 (B9C48_08465), as in step 2 of module M00525.
(3) L-Aspartate 4-semialdehyde => (2S,4S)-4-Hydroxy-2,3,4,5-tetrahydrodipicolinate. Reaction R10147 (B9C48_02825, B9C48_08475), as in step 3 of module M00525.
(4) (2S,4S)-4-Hydroxy-2,3,4,5-tetrahydrodipicolinate => 2,3,4,5-Tetrahydrodipicolinate. Reaction R04198 (B9C48_10495), as in step 4 of module M00525. Alternatively: Reaction R04199 (B9C48_10495), as in step 4 of module M00525.
(5) 2,3,4,5-Tetrahydrodipicolinate => N-Succinyl-2-L-amino-6-oxoheptanedioate. Reaction R04365. No gene is listed for this step.
(6) N-Succinyl-2-L-amino-6-oxoheptanedioate => N-Succinyl-LL-2,6-diaminoheptanedioate. N-Succinyl-LL-2,6-diaminoheptanedioate + 2-Oxoglutarate <=> N-Succinyl-2-L-amino-6-oxoheptanedioate + L-Glutamate (R04475, EC 2.6.1.17). Catalysed by acetylornithine/N-succinyldiaminopimelate aminotransferase: argD.
(7) N-Succinyl-LL-2,6-diaminoheptanedioate => LL-2,6-Diaminoheptanedioate. N-Succinyl-LL-2,6-diaminoheptanedioate + H2O <=> Succinate + LL-2,6-Diaminoheptanedioate (R02734, EC 3.5.1.18). Catalysed by succinyl-diaminopimelate desuccinylase: B9C48_13860.
(8) LL-2,6-Diaminoheptanedioate => meso-2,6-Diaminoheptanedioate. Reaction R02735 (B9C48_14955), as in step 8 of module M00525.
(9) meso-2,6-Diaminoheptanedioate => L-Lysine. Reaction R00451 (B9C48_10920), as in step 9 of module M00525.

[Tryptophan biosynthesis, chorismate => tryptophan (module M00023, partly present)]
(1) Chorismate => Anthranilate. Chorismate + Ammonia <=> Anthranilate + Pyruvate + H2O (R00985, EC 4.1.3.27). Catalysed by anthranilate synthase component I: B9C48_10595. Alternatively: Chorismate + L-Glutamine <=> Anthranilate + Pyruvate + L-Glutamate (R00986, EC 4.1.3.27). Catalysed by anthranilate synthase component I: B9C48_10595.
(2) Anthranilate => N-(5-Phospho-D-ribosyl)anthranilate. N-(5-Phospho-D-ribosyl)anthranilate + Diphosphate <=> Anthranilate + 5-Phospho-alpha-D-ribose 1-diphosphate (R01073, EC 2.4.2.18). Catalysed by anthranilate phosphoribosyltransferase: B9C48_10590.
(3) N-(5-Phospho-D-ribosyl)anthranilate <=> 1-(2-Carboxyphenylamino)-1-deoxy-D-ribulose 5-phosphate (R03509, EC 5.3.1.24). Catalysed by phosphoribosylanthranilate isomerase: B9C48_10580.
(4) 1-(2-Carboxyphenylamino)-1-deoxy-D-ribulose 5-phosphate => Indoleglycerol phosphate. 1-(2-Carboxyphenylamino)-1-deoxy-D-ribulose 5-phosphate <=> Indoleglycerol phosphate + CO2 + H2O (R03508, EC 4.1.1.48). Catalysed by indole-3-glycerol phosphate synthase: B9C48_10585.
(5) Indoleglycerol phosphate => L-Tryptophan. L-Serine + Indoleglycerol phosphate <=> L-Tryptophan + D-Glyceraldehyde 3-phosphate + H2O (R02722, EC 4.2.1.20). Catalysed by tryptophan synthase alpha chain: B9C48_10570; tryptophan synthase beta chain: B9C48_10575.

[Phenylalanine biosynthesis, chorismate => phenylpyruvate => phenylalanine (module M00024, partly present)]
(1) Chorismate <=> Prephenate (R01715, EC 5.4.99.5). Catalysed by chorismate mutase: B9C48_10600; chorismate mutase: B9C48_12765; 3-deoxy-7-phosphoheptulonate synthase / chorismate mutase: B9C48_13755.
(2) Prephenate => Phenylpyruvate. Prephenate <=> Phenylpyruvate + H2O + CO2 (R01373, EC 4.2.1.51). Catalysed by prephenate dehydratase: B9C48_12760.
(3) Phenylpyruvate => L-Phenylalanine. L-Phenylalanine + 2-Oxoglutarate <=> Phenylpyruvate + L-Glutamate (R00694, EC 2.6.1.1, 2.6.1.9). Catalysed by aspartate aminotransferase: B9C48_10435; histidinol-phosphate aminotransferase: B9C48_10565; aspartate aminotransferase: B9C48_04890.

[Tyrosine biosynthesis, chorismate => HPP => tyrosine (module M00025, partly present)]
(1) Chorismate => Prephenate. Reaction R01715 (B9C48_10600, B9C48_12765, B9C48_13755), as in step 1 of module M00024.
(2) Prephenate => 3-(4-Hydroxyphenyl)pyruvate. Prephenate + NAD+ <=> 3-(4-Hydroxyphenyl)pyruvate + CO2 + NADH + H+ (R01728, EC 1.3.1.12). Catalysed by prephenate dehydrogenase: B9C48_10560.
(3) 3-(4-Hydroxyphenyl)pyruvate => L-Tyrosine. L-Tyrosine + 2-Oxoglutarate <=> 3-(4-Hydroxyphenyl)pyruvate + L-Glutamate (R00734, EC 2.6.1.1, 2.6.1.9). Catalysed by aspartate aminotransferase: B9C48_10435; histidinol-phosphate aminotransferase: B9C48_10565; aspartate aminotransferase: B9C48_04890.

[Isoleucine biosynthesis, pyruvate => 2-oxobutanoate (module M00535, partly present)]
(1) Pyruvate => (R)-2-Methylmalate. Reaction R07399. No gene is listed for this step.
(2) (R)-2-Methylmalate => 2-Methylmaleate. (R)-2-Methylmalate <=> 2-Methylmaleate + H2O (R03896, EC 4.2.1.35). Catalysed by 3-isopropylmalate/(R)-2-methylmalate dehydratase large subunit: B9C48_12945; 3-isopropylmalate/(R)-2-methylmalate dehydratase small subunit: B9C48_12940.
(3) 2-Methylmaleate => D-erythro-3-Methylmalate. 2-Methylmaleate + H2O <=> D-erythro-3-Methylmalate (R03898, EC 4.2.1.35). Catalysed by 3-isopropylmalate/(R)-2-methylmalate dehydratase large subunit: B9C48_12945; 3-isopropylmalate/(R)-2-methylmalate dehydratase small subunit: B9C48_12940.
(4) D-erythro-3-Methylmalate => 2-Oxobutanoate. 2-Oxobutanoate + CO2 + NADH + H+ <=> D-erythro-3-Methylmalate + NAD+ (R00994, EC 1.1.1.85). Catalysed by 3-isopropylmalate dehydrogenase: B9C48_12950.

[Further reactions]
N-Acetyl-L-citrulline => L-Citrulline. N-Acetyl-L-citrulline + H2O <=> Acetate + L-Citrulline (R09107, EC 3.5.1.16). Catalysed by acetylornithine deacetylase: B9C48_09950.
L-Threonine => 2-Oxobutanoate. L-Threonine <=> 2-Oxobutanoate + Ammonia (R00996, EC 4.3.1.19). Catalysed by threonine dehydratase: B9C48_10135.
L-Arginine => L-Ornithine + Urea. L-Arginine + H2O <=> L-Ornithine + Urea (R00551, EC 3.5.3.1). Catalysed by arginase: B9C48_18995.
O-Phospho-L-homoserine => L-Threonine. O-Phospho-L-homoserine + H2O <=> L-Threonine + Orthophosphate (R01466, EC 4.2.3.1). Catalysed by threonine synthase: B9C48_14995.
L-Arogenate => L-Phenylalanine. L-Arogenate <=> L-Phenylalanine + H2O + CO2 (R00691, EC 4.2.1.51). Catalysed by prephenate dehydratase: B9C48_12760.
L-Serine => O-Acetyl-L-serine. L-Serine + Acetyl-CoA <=> O-Acetyl-L-serine + CoA (R00586, EC 2.3.1.30). Catalysed by serine O-acetyltransferase: B9C48_00615.
D-Ribose 5-phosphate => 5-Phospho-alpha-D-ribose 1-diphosphate. ATP + D-Ribose 5-phosphate <=> AMP + 5-Phospho-alpha-D-ribose 1-diphosphate (R01049, EC 2.7.6.1). Catalysed by ribose-phosphate pyrophosphokinase: B9C48_00320.
Pyruvate => Oxaloacetate. ATP + Pyruvate + HCO3- <=> ADP + Orthophosphate + Oxaloacetate (R00344, EC 6.4.1.1). Catalysed by pyruvate carboxylase: B9C48_07520.
3-Methyl-2-oxobutanoic acid => alpha-Isopropylmalate. alpha-Isopropylmalate + CoA <=> Acetyl-CoA + 3-Methyl-2-oxobutanoic acid + H2O (R01213, EC 2.3.3.13). Catalysed by 2-isopropylmalate synthase: B9C48_12955.
alpha-Isopropylmalate => (2R,3S)-3-Isopropylmalate. (2R,3S)-3-Isopropylmalate <=> alpha-Isopropylmalate (R10170, EC 4.2.1.33). Catalysed by 3-isopropylmalate/(R)-2-methylmalate dehydratase large subunit: B9C48_12945; 3-isopropylmalate/(R)-2-methylmalate dehydratase small subunit: B9C48_12940.
(2R,3S)-3-Isopropylmalate => 4-Methyl-2-oxopentanoate. (2R,3S)-3-Isopropylmalate + NAD+ <=> 4-Methyl-2-oxopentanoate + CO2 + NADH + H+ (R10052, EC 1.1.1.85). Catalysed by 3-isopropylmalate dehydrogenase: B9C48_12950.
L-Aspartate <=> Oxaloacetate. L-Aspartate + 2-Oxoglutarate <=> Oxaloacetate + L-Glutamate (R00355, EC 2.6.1.1). Catalysed by aspartate aminotransferase: B9C48_10435; aspartate aminotransferase: B9C48_04890.
L-Glutamate => L-Glutamine. ATP + L-Glutamate + Ammonia <=> ADP + Orthophosphate + L-Glutamine (R00253, EC 6.3.1.2). Catalysed by glutamine synthetase: B9C48_08830.
L-Glutamine => L-Glutamate. 2 L-Glutamate + NADP+ <=> L-Glutamine + 2-Oxoglutarate + NADPH + H+ (R00114, EC 1.4.1.13). Catalysed by glutamate synthase (NADPH) large chain: B9C48_09505; glutamate synthase (NADPH) small chain: B9C48_09500.
Glycine <=> L-Serine. 5,10-Methylenetetrahydrofolate + Glycine + H2O <=> Tetrahydrofolate + L-Serine (R00945, EC 2.1.2.1). Catalysed by glycine hydroxymethyltransferase: B9C48_17460.
L-Serine => Pyruvate. L-Serine <=> Pyruvate + Ammonia (R00220, EC 4.3.1.17, 4.3.1.19). Catalysed by L-serine dehydratase: B9C48_08010, B9C48_08015; threonine dehydratase: B9C48_10135.
(S)-1-Pyrroline-5-carboxylate => L-Proline. L-Proline + NAD+ <=> (S)-1-Pyrroline-5-carboxylate + NADH + H+ (R01248, EC 1.5.1.2). Catalysed by pyrroline-5-carboxylate reductase: B9C48_09520, B9C48_11150.
L-Histidinol => L-Histidine. L-Histidinol + 2 NAD+ + H2O <=> L-Histidine + 2 NADH + 2 H+ (R01158, EC 1.1.1.23). Catalysed by histidinol dehydrogenase: B9C48_16475.
L-Leucine <=> 4-Methyl-2-oxopentanoate. L-Leucine + 2-Oxoglutarate <=> 4-Methyl-2-oxopentanoate + L-Glutamate (R01090, EC 2.6.1.42). Catalysed by branched-chain amino acid aminotransferase: B9C48_01390, B9C48_18270.

[Modules complete in this genome]
Valine/isoleucine biosynthesis, pyruvate => valine / 2-oxobutanoate => isoleucine (M00019)
Serine biosynthesis, glycerate-3P => serine (M00020)
Cysteine biosynthesis, serine => cysteine (M00021)
Shikimate pathway, phosphoenolpyruvate + erythrose-4P => chorismate (M00022)
Histidine biosynthesis, PRPP => histidine (M00026)
Ornithine biosynthesis, glutamate => ornithine (M00028)
Formaldehyde assimilation, ribulose monophosphate pathway (M00345)
Citrate cycle, first carbon oxidation, oxaloacetate => 2-oxoglutarate (M00010)
Glycolysis, core module involving three-carbon compounds (M00002)
PRPP biosynthesis, ribose-5P => PRPP (M00005)
Lysine biosynthesis, acetyl-DAP pathway, aspartate => lysine (M00525)
Pentose phosphate pathway, non-oxidative phase, fructose-6P => ribose-5P (M00007)
Proline biosynthesis, glutamate => proline (M00015)
Methionine biosynthesis, aspartate => homoserine => methionine (M00017)
Threonine biosynthesis, aspartate => homoserine => threonine (M00018)
Isoleucine biosynthesis, threonine => 2-oxobutanoate => isoleucine (M00570)
Leucine biosynthesis, 2-oxoisovalerate => 2-oxoisocaproate (M00432)
Cysteine biosynthesis, methionine => cysteine (M00609)
Arginine biosynthesis, ornithine => arginine (M00844)
